One subsystem of EMBL GEMs Shigella dysenteriae Sd197, a genome-scale metabolic model of Shigella dysenteriae Sd197: 3 reactions and 4 genes.
The model file names no subsystems; reactions are grouped by the subsystem or pathway that their identifiers have in BiGG, VMH, KEGG or MetaCyc, so a group may be only a fragment of its pathway.

- D-Fructose 1-phosphate <-> Dihydroxyacetone phosphate + D-Glyceraldehyde in the cytosol. D Fructose 1 phosphate D glyceraldehyde 3 phosphate lyase (EC 4.1.2.13), encoded by YP_403239.1 or YP_405533.1.
- H+ [extracellular space] + L-Rhamnose [extracellular space] -> H+ [cytosol] + L-Rhamnose [cytosol]. L-rhamnose transport via proton symport, encoded by YP_405274.1.
- NAD+ + D-Sorbitol -> D-Fructose + H+ + NADH in the cytosol. D sorbitol dehydrogenase  D fructose producing (EC 1.1.1.15), encoded by YP_403123.1.

Subsystem: Fructose and mannose metabolism